Cardiolipin Biosynthesis CL(i-12:0/13:0/i-17:0/i-18:0) (SMP0228245)

Organism: Homo sapiens
Category: Metabolite Pathway / Metabolic

Summary
Cardiolipin (CL) is an important component of the inner mitochondrial membrane where it constitutes about 20% of the total lipid composition. It is essential for the optimal function of numerous enzymes that are involved in mitochondrial energy metabolism (Wikipedia). Cardiolipin biosynthesis occurs mainly in the mitochondria, but there also exists an alternative synthesis route for CDP-diacylglycerol that takes place in the endoplasmic reticulum. This second route may supplement this pathway. All membrane-localized enzymes are coloured dark green in the image. First, dihydroxyacetone phosphate (or glycerone phosphate) from glycolysis is used by the cytosolic enzyme glycerol-3-phosphate dehydrogenase [NAD(+)] to synthesize sn-glycerol 3-phosphate. Second, the mitochondrial outer membrane enzyme glycerol-3-phosphate acyltransferase esterifies an acyl-group to the sn-1 position of sn-glycerol 3-phosphate to form 1-acyl-sn-glycerol 3-phosphate (lysophosphatidic acid or LPA). Third, the enzyme 1-acyl-sn-glycerol-3-phosphate acyltransferase converts LPA into phosphatidic acid (PA or 1,2-diacyl-sn-glycerol 3-phosphate) by esterifying an acyl-group to the sn-2 position of the glycerol backbone. PA is then transferred to the inner mitochondrial membrane to continue cardiolipin synthesis. Fourth, magnesium-dependent phosphatidate cytidylyltransferase catalyzes the conversion of PA into CDP-diacylglycerol. Fifth, CDP-diacylglycerol--glycerol-3-phosphate 3-phosphatidyltransferase synthesizes phosphatidylglycerophosphate (PGP). Sixth, phosphatidylglycerophosphatase and protein-tyrosine phosphatase dephosphorylates PGP to form phosphatidylglycerol (PG). Last, cardiolipin synthase catalyzes the synthesis of cardiolipin by transferring a phosphatidyl group from a second CDP-diacylglycerol to PG. It requires a divalent metal cation cofactor.

Proteins
Glycerol-3-phosphate dehydrogenase [NAD(+)], cytoplasmic (GPD1, P21695); 1-Acyl-sn-glycerol-3-phosphate acyltransferase epsilon (AGPAT5, Q9NUQ2); Phosphatidate cytidylyltransferase 2 (CDS2, O95674); CDP-diacylglycerol--glycerol-3-phosphate 3-phosphatidyltransferase, mitochondrial (PGS1, Q32NB8); Phosphatidylglycerophosphatase and protein-tyrosine phosphatase 1 (PTPMT1, Q8WUK0); Cardiolipin synthase (CRLS1, Q9UJA2); Glycerol-3-phosphate acyltransferase

Genes in the diagram
GPAM

Metabolites
CDP-DG(i-17:0/i-18:0); Coenzyme A; Cytidine monophosphate; Cytidine triphosphate; Dihydroxyacetone phosphate; Glycerol 3-phosphate; Hydrogen Ion; Isododecanoyl-CoA; LysoPA(i-12:0/0:0); NAD; NADH; PG(16:0/16:0); Phosphate; Pyrophosphate; Tridecanoyl-CoA; Water

Reactions among these elements
1. Dihydroxyacetone phosphate + NADH => Glycerol 3-phosphate + NAD; catalysed by Glycerol-3-phosphate dehydrogenase [NAD(+)], cytoplasmic (GPD1)
2. Isododecanoyl-CoA + Glycerol 3-phosphate => Coenzyme A + LysoPA(i-12:0/0:0); catalysed by Glycerol-3-phosphate acyltransferase (GPAM)

References
PMID 16678169, PMID 21173190, PMID 22409430, PMID 16460752, PMID 24549054, PMID 7772607, PMID 14702039, PMID 17974005